Lactobacillus salivarius strain NCIMB8816 (Tjmoutinho/Lactobacillus): One carbon pool by folate
Organism: Ligilactobacillus salivarius
10 reactions and 6 genes.
The model file names no subsystems; reactions are grouped by the subsystem or pathway that their identifiers have in BiGG, VMH, KEGG or MetaCyc, so a group may be only a fragment of its pathway.

1. 5,10-methylenetetrahydrofolate:NADP+ oxidoreductase (rxn00907_c), EC 1.5.1.5
   NADP + 5-10-Methylenetetrahydrofolate <-> NADPH + 5-10-Methenyltetrahydrofolate  (cytosol)
   Genes: 1624__SBML_DOT/SBML_DOT__peg_._1285 and 1624__SBML_DOT/SBML_DOT__peg_._1285

2. 5,10-Methenyltetrahydrofolate 5-hydrolase(decyclizing) (rxn01211_c), EC 3.5.4.9
   H2O + 5-10-Methenyltetrahydrofolate <-> H+ + 10-Formyltetrahydrofolate  (cytosol)
   Genes: 1624__SBML_DOT/SBML_DOT__peg_._1529 or (1624__SBML_DOT/SBML_DOT__peg_._1285 and 1624__SBML_DOT/SBML_DOT__peg_._1285)

3. Formate:tetrahydrofolate ligase (ADP-forming) (rxn00690_c), EC 6.3.4.3
   ATP + Formate + Tetrahydrofolate <-> ADP + Phosphate + 10-Formyltetrahydrofolate  (cytosol)
   Genes: 1624__SBML_DOT/SBML_DOT__peg_._1529

4. rxn03005 (rxn03005_c), EC 2.1.2.2
   2 H+ + Tetrahydrofolate + N-Formyl-GAR <-> H2O + 5-10-Methenyltetrahydrofolate + GAR  (cytosol)
   Genes: 1624__SBML_DOT/SBML_DOT__peg_._1420

5. S-Aminomethyldihydrolipoylprotein:(6S)-tetrahydrofolate aminomethyltransferase (ammonia-forming) (rxn01652_c), EC 2.1.2.10
   H2O + 5-10-Methenyltetrahydrofolate <-> H+ + 5-Formyltetrahydrofolate  (cytosol)
   Genes: 1624__SBML_DOT/SBML_DOT__peg_._1420

6. 5-Formyltetrahydrofolate:L-glutamate N-formiminotransferase (rxn02283_c), EC 2.1.2.5
   L-Glutamate + 5-Formyltetrahydrofolate <-> H+ + Tetrahydrofolate + N-Formyl-L-glutamate  (cytosol)
   Genes: 1624__SBML_DOT/SBML_DOT__peg_._1364

7. 5,6,7,8-Tetrahydrofolate:NADP+ oxidoreductase (rxn00686_c), EC 1.5.1.3
   NADP + Tetrahydrofolate <-> NADPH + H+ + Dihydrofolate  (cytosol)
   Genes: 1624__SBML_DOT/SBML_DOT__peg_._1460

8. Dihydrofolate:NADP+ oxidoreductase (rxn01602_c), EC 1.5.1.3
   NADP + Dihydrofolate <-> NADPH + H+ + Folate  (cytosol)
   Genes: 1624__SBML_DOT/SBML_DOT__peg_._1460

9. 5-Formyltetrahydrofolate cyclo-ligase (ADP-forming) (rxn01653_c), EC 6.3.3.2
   ATP + 5-Formyltetrahydrofolate -> ADP + Phosphate + 5-10-Methenyltetrahydrofolate  (cytosol)
   Genes: 1624__SBML_DOT/SBML_DOT__peg_._1300

10. 5-methyltetrahydrofolate:NADP+ oxidoreductase (rxn00910_c), EC 1.5.1.20
   NADPH + H+ + 5-10-Methylenetetrahydrofolate -> NADP + 5-Methyltetrahydrofolate  (cytosol)

Genes: 1624__SBML_DOT/SBML_DOT__peg_._1285, 1624__SBML_DOT/SBML_DOT__peg_._1364, 1624__SBML_DOT/SBML_DOT__peg_._1529, 1624__SBML_DOT/SBML_DOT__peg_._1300, 1624__SBML_DOT/SBML_DOT__peg_._1420, 1624__SBML_DOT/SBML_DOT__peg_._1460